One subsystem of AGORA2 Escherichia coli KTE146, a genome-scale metabolic model of Escherichia coli KTE146, version 2.01: 3 reactions and 1 gene.

reaction | equation | compartment | EC | gene rule | PMID
3-fluorocyclohexadiene-cis,cis-1,2-diol-1-carboxylate:NAD+oxidoreductase (decarboxylating) | 3-Fluorocyclohexadiene-cis,cis-1,2-diol-1-carboxylate + NAD+ => 3-Fluorocatechol + CO2 + NADH | cytosol | - | WP_000347657.1 | -
4-fluorocyclohexadiene-cis,cis-1,2-diol-1-carboxylate:NAD+oxidoreductase (decarboxylating) | 4-Fluorocyclohexadiene-cis,cis-1,2-diol-1-carboxylate + NAD+ <=> 4-Fluorocatechol + CO2 + NADH | cytosol | - | WP_000347657.1 | -
5-Fluorocyclohexadiene-cis,cis-1,2-diol-1-carboxylate:NAD+oxidoreductase (decarboxylating) | 5-Fluorocyclohexadiene-cis,cis-1,2-diol-1-carboxylate + NAD+ <=> 4-Fluorocatechol + CO2 + NADH | cytosol | - | WP_000347657.1 | -

Subsystem: Fluorobenzoate degradation